One subsystem of Path2Models BMID000000142590, a genome-scale metabolic model of Corynebacterium pseudotuberculosis 31: 17 reactions and 12 genes.
The model assigns no subsystems; reactions are grouped by the KEGG pathway of their KEGG reaction, so a group may be only a fragment of its pathway. Arrows are two-way because the pipeline did not curate directions.

1. 1-Deoxy-D-xylulose-5-phosphate pyruvate-lyase (carboxylating), EC 2.2.1.7
   H(+) + pyruvate + D-glyceraldehyde 3-phosphate <=> CO(2) + 1-deoxy-D-xylulose 5-phosphate(2-)  (intracellular)
   Genes: Cp31_1210
   KEGG R05636

2. 1-Deoxy-D-xylulose-5-phosphate isomeroreductase, EC 1.1.1.267
   H(+) + NADPH + 1-deoxy-D-xylulose 5-phosphate(2-) <=> 2-C-methyl-D-erythritol 4-phosphate(2-) + NADP(+)  (intracellular)
   Genes: Cp31_1319
   KEGG R05688

3. CTP: 2-C-Methyl-D-erythritol 4-phosphate cytidylyltransferase, EC 2.7.7.60
   H(+) + diphosphate(3-) + 4-CDP-2-C-methyl-D-erythritol(2-) <=> H(+) + 2-C-methyl-D-erythritol 4-phosphate(2-) + CTP(3-)  (intracellular)
   Genes: Cp31_1752
   KEGG R05633

4. dimethyallyl diphosphate:NADP+ oxidoreductase, EC 1.17.1.2
   Dimethylallyl diphosphate + H2O + NADP(+) <=> H(+) + NADPH + 1-hydroxy-2-methyl-2-(E)-butenyl 4-diphosphate  (intracellular)
   Genes: Cp31_0748
   KEGG R07219

5. (E)-4-hydroxy-3-methylbut-2-en-1-yl-diphosphate:oxidized ferredoxin oxidoreductase (hydrating), EC 1.17.7.1
   H(+) + 2-C-methyl-D-erythritol 2,4-cyclic diphosphate(2-) + 2 reduced ferredoxin <=> 2 oxidized ferredoxin + H2O + 1-hydroxy-2-methyl-2-(E)-butenyl 4-diphosphate  (intracellular)
   Genes: Cp31_1317
   KEGG R08689

6. R08210, EC 1.17.1.2
   Dimethylallyl diphosphate + H2O + NAD(+) <=> H(+) + NADH(2-) + 1-hydroxy-2-methyl-2-(E)-butenyl 4-diphosphate  (intracellular)
   Genes: Cp31_0748
   KEGG R08210

7. isopentenyl-diphosphate:NAD(P)+ oxidoreductase, EC 1.17.1.2
   H2O + NADP(+) + Isopentenyl diphosphate <=> H(+) + NADPH + 1-hydroxy-2-methyl-2-(E)-butenyl 4-diphosphate  (intracellular)
   Genes: Cp31_0748
   KEGG R05884

8. isopentenyl-diphosphate:NAD+ oxidoreductase, EC 1.17.1.2
   H2O + NAD(+) + Isopentenyl diphosphate <=> H(+) + NADH(2-) + 1-hydroxy-2-methyl-2-(E)-butenyl 4-diphosphate  (intracellular)
   Genes: Cp31_0748
   KEGG R08209

9. ATP:4-(Cytidine 5'-diphospho)-2-C-methyl-D-erythritol 2-phosphotransferase, EC 2.7.1.148
   H(+) + 4-CDP-2-C-methyl-D-erythritol 2-phosphate + ADP <=> 4-CDP-2-C-methyl-D-erythritol(2-) + ATP  (intracellular)
   Genes: Cp31_0687
   KEGG R05634

10. 2-Phospho-4-(cytidine 5'-diphospho)-2-C-methyl-D-erythritol CMP-lyase (cyclizing), EC 4.6.1.12
   4-CDP-2-C-methyl-D-erythritol 2-phosphate <=> 2-C-methyl-D-erythritol 2,4-cyclic diphosphate(2-) + CMP  (intracellular)
   Genes: Cp31_1751
   KEGG R05637

11. Isopentenyl-diphosphate delta3-delta2-isomerase, EC 5.3.3.2
   Dimethylallyl diphosphate <=> Isopentenyl diphosphate  (intracellular)
   Genes: Cp31_1537
   KEGG R01123

12. GPPSYN-RXN, EC 2.5.1.1, 2.5.1.10, 2.5.1.29
   Dimethylallyl diphosphate + Isopentenyl diphosphate <=> Geranyl diphosphate + diphosphate(3-)  (intracellular)
   Genes: Cp31_1428
   KEGG R01658

13. Z-farnesyl diphosphate synthase, EC 2.5.1.68
   3 H(+) + Geranyl diphosphate + Isopentenyl diphosphate <=> diphosphate(3-) + (2Z,6E)-Farnesyl diphosphate  (intracellular)
   Genes: Cp31_0731
   KEGG R08528

14. Geranyl-diphosphate:isopentenyl-diphosphate geranyltrans-transferase, EC 2.5.1.1, 2.5.1.10, 2.5.1.29
   Geranyl diphosphate + Isopentenyl diphosphate <=> diphosphate(3-) + Farnesyl diphosphate  (intracellular)
   Genes: Cp31_1428
   KEGG R02003

15. (2E,6E)-farnesyl-diphosphate:isopentenyl-diphosphate cistransferase (adding 8 isopentenyl units), EC 2.5.1.31
   Farnesyl diphosphate + 8 Isopentenyl diphosphate <=> 8 diphosphate(3-) + Undecaprenyl diphosphate  (intracellular)
   Genes: Cp31_1517
   KEGG R06447

16. trans,trans-Farnesyl-diphosphate:isopentenyl-diphosphate farnesyltranstransferase, EC 2.5.1.29
   Farnesyl diphosphate + Isopentenyl diphosphate <=> diphosphate(3-) + Geranylgeranyl diphosphate  (intracellular)
   Genes: Cp31_1428
   KEGG R02061

17. (2E,6E)-farnesyl-diphosphate:isopentenyl-diphosphate farnesyltranstransferase (adding 4 isopentenyl units), EC 2.5.1.30
   Farnesyl diphosphate + 4 Isopentenyl diphosphate <=> 4 diphosphate(3-) + all-trans-Heptaprenyl diphosphate  (intracellular)
   Genes: Cp31_0310
   KEGG R09247

Genes: Cp31_1210, Cp31_1319, Cp31_1752, Cp31_0687, Cp31_1751, Cp31_1317, Cp31_0748, Cp31_1537, Cp31_1428, Cp31_0731, Cp31_1517, Cp31_0310

Subsystem: Terpenoid backbone biosynthesis